Cardiolipin Biosynthesis CL(i-13:0/i-24:0/i-12:0/i-15:0) (SMP0060618, PW061568)

Organism: Homo sapiens
Category: Disease

Description:
Cardiolipin (CL) is an important component of the inner mitochondrial membrane where it constitutes about 20% of the total lipid composition. It is essential for the optimal function of numerous enzymes that are involved in mitochondrial energy metabolism. (Wikipedia) Cardiolipin biosynthesis occurs mainly in the mitochondria, but there also exists an alternative synthesis route for CDP-diacylglycerol that takes place in the endoplasmic reticulum. This second route may supplement this pathway. All membrane-localized enzymes are coloured dark green in the image. First, dihydroxyacetone phosphate (or glycerone phosphate) from glycolysis is used by the cytosolic enzyme glycerol-3-phosphate dehydrogenase [NAD(+)] to synthesize sn-glycerol 3-phosphate. Second, the mitochondrial outer membrane enzyme glycerol-3-phosphate acyltransferase esterifies an acyl-group to the sn-1 position of sn-glycerol 3-phosphate to form 1-acyl-sn-glycerol 3-phosphate (lysophosphatidic acid or LPA). Third, the enzyme 1-acyl-sn-glycerol-3-phosphate acyltransferase converts LPA into phosphatidic acid (PA or 1,2-diacyl-sn-glycerol 3-phosphate) by esterifying an acyl-group to the sn-2 position of the glycerol backbone. PA is then transferred to the inner mitochondrial membrane to continue cardiolipin synthesis. Fourth, magnesium-dependent phosphatidate cytidylyltransferase catalyzes the conversion of PA into CDP-diacylglycerol. Fifth, CDP-diacylglycerol--glycerol-3-phosphate 3-phosphatidyltransferase synthesizes phosphatidylglycerophosphate (PGP). Sixth, phosphatidylglycerophosphatase and protein-tyrosine phosphatase dephosphorylates PGP to form phosphatidylglycerol (PG). Last, cardiolipin synthase catalyzes the synthesis of cardiolipin by transferring a phosphatidyl group from a second CDP-diacylglycerol to PG. It requires a divalent metal cation cofactor. Newly synthesized cardiolipins undergo remodeling, a process carried out by the enzyme tafazzin. A mutated tafazzin gene disrupts this post-synthetic remodeling and causes Barth syndrome (BTHS), an X-linked human disease (PMID: 16973164). BTHS patients seem to lack acyl specificity and consequently, many potential cardiolipin species can exist (PMID: 16226238).

Steps:
1. NADH + Dihydroxyacetone phosphate + Hydrogen Ion => NAD + Glycerol 3-phosphate; catalysed by Glycerol-3-phosphate dehydrogenase [NAD(+)], cytoplasmic (GPD1)
2. Isotridecanoyl-CoA + Glycerol 3-phosphate => Coenzyme A + LPA(i-13:0/0:0); catalysed by Glycerol-3-phosphate acyltransferase 1, mitochondrial (GPAM)
3. Isotetracosanoyl-CoA + LPA(i-13:0/0:0) => Coenzyme A + PA(i-13:0/i-24:0); catalysed by 1-acyl-sn-glycerol-3-phosphate acyltransferase epsilon (AGPAT5)
4. Cytidine triphosphate + PA(i-13:0/i-24:0) => CDP-DG(i-13:0/i-24:0) + Pyrophosphate; catalysed by Phosphatidate cytidylyltransferase 2 (CDS2); EC 2.7.7.41
5. CDP-DG(i-13:0/i-24:0) + Glycerol 3-phosphate => Cytidine monophosphate + PGP(i-13:0/i-24:0); catalysed by CDP-diacylglycerol--glycerol-3-phosphate 3-phosphatidyltransferase, mitochondrial (PGS1); EC 2.7.8.5
6. Water + PGP(i-13:0/i-24:0) => PG(i-13:0/i-24:0) + Phosphate; catalysed by Phosphatidylglycerophosphatase and protein-tyrosine phosphatase 1 (PTPMT1)
7. PG(i-13:0/i-24:0) + CDP-DG(i-12:0/i-15:0) => Cytidine monophosphate + CL(i-13:0/i-24:0/i-12:0/i-15:0); catalysed by Cardiolipin synthase (CRLS1)

Linked pathways:
Glycolysis via Dihydroxyacetone phosphate

Proteins:
Phosphatidate cytidylyltransferase 2 (CDS2, O95674); Cardiolipin synthase (CRLS1, Q9UJA2); CDP-diacylglycerol--glycerol-3-phosphate 3-phosphatidyltransferase, mitochondrial (PGS1, Q32NB8); Glycerol-3-phosphate acyltransferase 1, mitochondrial (GPAM, Q9HCL2); Glycerol-3-phosphate dehydrogenase [NAD(+)], cytoplasmic (GPD1, P21695); Phosphatidylglycerophosphatase and protein-tyrosine phosphatase 1 (PTPMT1, Q8WUK0); 1-acyl-sn-glycerol-3-phosphate acyltransferase epsilon (AGPAT5, Q9NUQ2)

Metabolites:
CDP-DG(i-12:0/i-15:0); CDP-DG(i-13:0/i-24:0); CL(i-13:0/i-24:0/i-12:0/i-15:0); Coenzyme A; Cytidine monophosphate; Cytidine triphosphate; Dihydroxyacetone phosphate; Glycerol 3-phosphate; Hydrogen Ion; Isotetracosanoyl-CoA; Isotridecanoyl-CoA; LPA(i-13:0/0:0); NAD; NADH; PA(i-13:0/i-24:0); PG(i-13:0/i-24:0); PGP(i-13:0/i-24:0); Phosphate; Pyrophosphate; Water

References:
PMID 16678169, PMID 21173190, PMID 22409430, PMID 18238778, PMID 16460752, PMID 24549054, PMID 7772607, PMID 14702039, PMID 17974005